AGORA2 Prevotella baroniae DSM 16972 JCM 13447: Terpenoid backbone biosynthesis
Organism: Prevotella baroniae DSM 16972 JCM 13447
12 reactions and 8 genes.
Reactions are grouped by the subsystem they have in other AGORA2 strains.

reaction | equation | compartment | EC | gene rule | PMID
1-deoxy-D-xylulose 5-phosphate synthase | Glyceraldehyde 3-phosphate + proton + Pyruvate => Carbon dioxide + 1-deoxy-D-xylulose 5-phosphate | cytoplasm | 4.1.3.37 | K334_RS0107365 | -
1-deoxy-D-xylulose reductoisomerase, reversible | 1-deoxy-D-xylulose 5-phosphate + proton + Nicotinamide adenine dinucleotide phosphate - reduced <=> 2-C-methyl-D-erythritol 4-phosphate + Nicotinamide adenine dinucleotide phosphate | cytoplasm | 1.1.1.267 | K334_RS0102285 | -
2-C-methyl-D-erythritol 4-phosphate cytidylyltransferase | 2-C-methyl-D-erythritol 4-phosphate + CTP + proton => 4-(cytidine 5-diphospho)-2-C-methyl-D-erythritol + Diphosphate | cytoplasm | 2.7.7.60 | K334_RS0102520 or K334_RS0102225 | -
4-(cytidine 5-diphospho)-2-C-methyl-D-erythritol kinase | 4-(cytidine 5-diphospho)-2-C-methyl-D-erythritol + ATP => 2-phospho-4-(cytidine 5-diphospho)-2-C-methyl-D-erythritol + ADP + proton | cytoplasm | 2.7.1.148 | K334_RS0100215 | -
2-C-methyl-D-erythritol 2,4-cyclodiphosphate synthase | 2-phospho-4-(cytidine 5-diphospho)-2-C-methyl-D-erythritol => 2-C-methyl-D-erythritol 2,4-cyclodiphosphate + CMP | cytoplasm | 4.6.1.12 | K334_RS0102120 | -
2C-methyl-D-erythritol 2,4 cyclodiphosphate dehydratase | 2-C-methyl-D-erythritol 2,4-cyclodiphosphate + Nicotinamide adenine dinucleotide - reduced => 1-hydroxy-2-methyl-2-(E)-butenyl 4-diphosphate + Water + Nicotinamide adenine dinucleotide | cytoplasm | 1.17.7.1 | K334_RS13395 | -
1-hydroxy-2-methyl-2-(E)-butenyl 4-diphosphate reductase (dmpp) | 1-hydroxy-2-methyl-2-(E)-butenyl 4-diphosphate + proton + Nicotinamide adenine dinucleotide - reduced => Dimethylallyl diphosphate + Water + Nicotinamide adenine dinucleotide | cytoplasm | 1.17.1.2 | K334_RS0105700 | -
4-hydroxy-3-methylbut-2-enyl diphosphate reductase (NADP), reversible | 1-hydroxy-2-methyl-2-(E)-butenyl 4-diphosphate + proton + Nicotinamide adenine dinucleotide phosphate - reduced <=> Dimethylallyl diphosphate + Water + Nicotinamide adenine dinucleotide phosphate | cytoplasm | 1.17.1.2 | K334_RS0105700 | -
1-hydroxy-2-methyl-2-(E)-butenyl 4-diphosphate reductase (ipdp) | 1-hydroxy-2-methyl-2-(E)-butenyl 4-diphosphate + proton + Nicotinamide adenine dinucleotide - reduced => Water + Isopentenyl diphosphate + Nicotinamide adenine dinucleotide | cytoplasm | 1.17.1.2 | K334_RS0105700 | -
all-trans-Heptaprenyltransferase | all-trans-Heptaprenyl diphosphate + Isopentenyl diphosphate => all-trans-Octaprenyl diphosphate + Diphosphate | cytoplasm | 2.5.1.90 | - | -
prenyl transferase | Farnesyl diphosphate + 4 Isopentenyl diphosphate => all-trans-Heptaprenyl diphosphate + 4 Diphosphate | cytoplasm | 2.5.1.30 | - | -
isopentenyl-diphosphateNAD(P)+ oxidoreductase | 1-hydroxy-2-methyl-2-(E)-butenyl 4-diphosphate + proton + Nicotinamide adenine dinucleotide phosphate - reduced => Water + Isopentenyl diphosphate + Nicotinamide adenine dinucleotide phosphate | cytoplasm | 1.17.1.2 | K334_RS0105700 | -